# Valine, leucine and isoleucine biosynthesis - Lactiplantibacillus plantarum ST-III
KEGG pathway lps00290
Organism: Lactiplantibacillus plantarum ST-III (Prokaryotes > Bacteria > Bacilli > Lactiplantibacillus)
Genes are placed on KEGG's reference pathway by orthology. The organism may not use every step.
Class: Metabolism > Amino acid metabolism

[Reactions]
Pyruvate => (S)-2-Acetolactate. (S)-2-Acetolactate + CO2 <=> 2 Pyruvate (R00226, EC 2.2.1.6). Catalysed by acetolactate synthase I/II/III large subunit: als (LPST_C0807).
3-Methyl-2-oxobutanoic acid => L-Valine. L-Valine + 2-Oxoglutarate <=> 3-Methyl-2-oxobutanoic acid + L-Glutamate (R01214, EC 2.6.1.42). Catalysed by branched-chain amino acid aminotransferase: bcaT (LPST_C1985).
2-Oxobutanoate => (S)-2-Aceto-2-hydroxybutanoate. Pyruvate + 2-Oxobutanoate <=> (S)-2-Aceto-2-hydroxybutanoate + CO2 (R08648, EC 2.2.1.6). Catalysed by acetolactate synthase I/II/III large subunit: als.
(S)-3-Methyl-2-oxopentanoic acid => L-Isoleucine. L-Isoleucine + 2-Oxoglutarate <=> (S)-3-Methyl-2-oxopentanoic acid + L-Glutamate (R02199, EC 2.6.1.42). Catalysed by branched-chain amino acid aminotransferase: bcaT.
L-Leucine <=> 4-Methyl-2-oxopentanoate. L-Leucine + 2-Oxoglutarate <=> 4-Methyl-2-oxopentanoate + L-Glutamate (R01090, EC 2.6.1.42). Catalysed by branched-chain amino acid aminotransferase: bcaT.
